Path2Models BMID000000140557: Steroid degradation
Organism: Shewanella violacea (strain JCM 10179 / CIP 106290 / LMG 19151 / DSS12)
10 reactions and 2 genes.
The model assigns no subsystems; reactions are grouped by the KEGG pathway of their KEGG reaction, so a group may be only a fragment of its pathway. Arrows are two-way because the pipeline did not curate directions.

1. 3-Oxo-5alpha-steroid:(acceptor) delta4-oxidoreductase (MNXR59290_i), EC 1.3.99.5
   5alpha-androstane-3,17-dione + an oxidized electron acceptor <-> androstenedione + AH2  (intracellular)

2. androstenedione:acceptor Delta1-oxidoreductase (MNXR58216_i), EC 1.3.99.4
   androstenedione + an oxidized electron acceptor <-> AH2 + androsta-1,4-diene-3,17-dione  (intracellular)

3. androsta-1,4-diene-3,17-dione,NADH:oxygen oxidoreductase (9alpha-hydroxylating) (MNXR19062_i), EC 1.14.13.142
   H2O + 9alpha-hydroxyandrosta-1,4-diene-3,17-dione + NAD(+) <-> H(+) + NADH(2-) + androsta-1,4-diene-3,17-dione + dioxygen  (intracellular)
   Genes: MetaCyc_GCRO_990_MONOMER

4. cholest-4-en-3-one,NADH:oxygen oxidoreductase (26-hydroxylating) (MNXR19061_i), EC 1.14.13.141
   H2O + 3-oxocholest-4-en-26-ol + NAD(+) <-> H(+) + NADH(2-) + dioxygen + cholest-4-en-3-one  (intracellular)

5. dehydroepiandrosterone:NAD+ oxidoreductase (MNXR10128_i), EC 1.1.1.145, 1.1.1.51
   H(+) + NADH(2-) + 5-androstene-3,17-dione <-> dehydroepiandrosterone + NAD(+)  (intracellular)
   Genes: MetaCyc_GCRO_3147_MONOMER

6. 3,4-Dihydroxy-9,10-secoandrosta-1,3,5(10)-triene-9,17-dione:oxygen 4,5-oxidoreductase (decyclizing) (MNXR56775_i), EC 1.13.11.25
   H(+) + 3-Hydroxy-5,9,17-trioxo-4,5:9,10-disecoandrosta-1(10),2-dien-4-oate <-> 3,4-dihydroxy-9,10-secoandrosta-1,3,5(10)-triene-9,17-dione + dioxygen  (intracellular)

7. 3-hydroxy-9,10-secoandrosta-1,3,5(10)-triene-9,17-dione,FMNH2:oxygen oxidoreductase (MNXR61233_i), EC 1.14.14.12
   H(+) + H2O + 3,4-dihydroxy-9,10-secoandrosta-1,3,5(10)-triene-9,17-dione + flavin mononucleotide <-> FMNH2 + dioxygen + 3-hydroxy-9,10-secoandrosta-1,3,5(10)-triene-9,17-dione  (intracellular)

8. R09885 (MNXR19078_i)
   3-hydroxy-9,10-secoandrosta-1,3,5(10)-triene-9,17-dione <-> 9alpha-hydroxyandrosta-1,4-diene-3,17-dione  (intracellular)

9. Testosterone:NADP+ 17-oxidoreductase (MNXR3030_i), EC 1.1.1.239, 1.1.1.51, 1.1.1.62, 1.1.1.63, 1.1.1.64
   H(+) + androstenedione + NADPH <-> testosterone + NADP(+)  (intracellular)
   Genes: MetaCyc_GCRO_3147_MONOMER

10. 4,5:9,10-diseco-3-hydroxy-5,9,17-trioxoandrosta-1(10),2-diene-4-oate hydrolase ( (2Z,4Z)-2-hydroxyhexa-2,4-dienoate-forming) (MNXR61251_i), EC 3.7.1.17
   H2O + 3-Hydroxy-5,9,17-trioxo-4,5:9,10-disecoandrosta-1(10),2-dien-4-oate <-> H(+) + 2-Hydroxy-cis-hex-2,4-dienoate + 9,17-dioxo-1,2,3,4,10,19-hexanorandrostan-5-oate  (intracellular)

Genes: MetaCyc_GCRO_3147_MONOMER, MetaCyc_GCRO_990_MONOMER